Reactions with no subsystem in Orientia tsutsugamushi str. Boryong
Subsystem of 357244.4 (emmamglass/PATHGENN), a genome-scale metabolic model of Orientia tsutsugamushi str. Boryong. It holds 68 reactions and 32 genes.
The model names genes by KEGG entries, such as ots:OTBS_0283. These are probably homologs, not this organism's own genes.

1. Cytochrome C Oxidase, EC 1.7.2.1, 1.9.3.1
   O2 + 4 H+ + 4 Cytochrome c2+ <=> 2 H2O + 4 Cytochrome c3+  (cytosol)
   Genes: ots:OTBS_0283 or ots:OTBS_1800 or ots:OTBS_1495 or rhj:HZY79_01585 or bthl:BG87_117

2. Ferrocytochrome C Oxygen Oxidoreductase
   3 O2 + 12 H+ + 4 Cytochrome c2+ <=> 6 H2O + 4 Cytochrome c3+  (cytosol)

3. ATP:adenylylsulfate 3'-phosphotransferase, EC 2.7.1.25
   Adenylylselenate + ATP <=> 3'-Phosphoadenylylselenate + ADP + H+  (cytosol)
   Genes: tmo:TMO_0687 or gfe:Gferi_06085 or cad:Curi_c25190

4. (FeFe)-hydrogenase, EC 1.12.7.2, 1.12.99.-
   2 Reducedferredoxin + 2 H+ <=> 2 Oxidizedferredoxin + H2  (cytosol)
   Genes: cpo:COPRO5265_0933 or thg:TCELL_1277

5. 2-oxoglutarate synthase, EC 1.2.7.3
   CO2 + H+ + Succinyl-CoA + Reducedferredoxin <=> CoA + 2-Oxoglutarate + Oxidizedferredoxin  (cytosol)
   Genes: sted:SPTER_29290

6. rxn41598_c, EC 1.18.6.2
   40 H2O + 40 ATP + N2 + 12 Reduced-ferredoxins <=> 40 ADP + 40 Phosphate + 2 NH3 + 26 H+ + 3 H2 + 12 Oxidized-ferredoxins  (cytosol)

7. Monocarboxylic acid amide amidohydrolase, EC 3.5.1.4
   Monocarboxylic acid amide + H2O <=> NH3 + Carboxylic acid  (cytosol)
   Genes: lagg:B0E33_10030

8. [enzyme]-S-sulfanylcysteine:tRNA-uridine sulfurtransferase(ATP-hydrolysing), EC 2.8.1.4
   tRNA uridine + C15812 + ATP <=> tRNA containing s2U + C15811 + PPi + AMP  (cytosol)
   Genes: ots:OTBS_2088 or rrd:RradSPS_1358

9. CTP:tRNA cytidylyltransferase, EC 2.7.7.72
   CTP + tRNA with a 3' cytidine <=> tRNA with a 3' CC + PPi + H+  (cytosol)
   Genes: mes:Meso_2176

10. ATP:tRNA adenylyltransferase, EC 2.7.7.72
   tRNA with a 3' CC + ATP <=> tRNA with a 3' CCA end + PPi + H+  (cytosol)
   Genes: mes:Meso_2176

11. N-Acetylmuramoyl-Ala amidohydrolase, EC 3.5.1.28
   N-Acetylmuramoyl-Ala + H2O <=> N-Acetyl-D-muramoate + L-Alanine  (cytosol)
   Genes: pnr:AT302_03250

12. Protein biosynthesis
   0.25 L-Arginine + 0.5 L-Lysine + 0.05 L-Tryptophan + 0.5 L-Alanine + 0.5 L-Asparagine + 0.5 L-Aspartate + 0.05 L-Cysteine + 0.25 L-Glutamine + 0.5 L-Glutamate + 0.5 Glycine + 0.05 L-Histidine + 0.5 L-Isoleucine + 0.5 L-Leucine + 0.25 L-Methionine + 0.5 L-Phenylalanine + 0.25 L-Proline + 0.5 L-Serine + 0.5 L-Threonine + 0.25 L-Tyrosine + 0.5 L-Valine + H2O + 20 ATP => Protein biosynthesis + 20 ADP + 20 Phosphate  (cytosol)

13. Biomass Reaction
   0.4 Protein biosynthesis + 0.15 RNA transcription + 0.05 DNA replication + 0.05 Lipid + 0.2 Cofactor Pool + 20 H2O + 20 ATP => Biomass + 20 ADP + 20 Phosphate  (cytosol)

14. Plastoquinol:oxidized-plastocyanin oxidoreductase, EC 1.10.9.1
   Plastoquinol-9 + 2 Oxidized plastocyanin <=> Plastoquinone A + 2 Reduced plastocyanin + 2 H+  (cytosol)
   Genes: lfs:HFV01_07590

15. Plastoquinol:oxidized-plastocyanin oxidoreductase, EC 1.10.9.1
   Plastoquinol-1 + 2 Oxidized plastocyanin <=> Plastoquinone-1 + 2 H+ + 2 Reduced plastocyanin  (cytosol)
   Genes: lfs:HFV01_07590

16. Aconitate Hydratase, Glyoxysome, EC 4.2.1.3
   Citrate <=> Isocitrate  (cytosol)
   Genes: vdi:Vdis_1256 or rty:RT0786 or rbt:NOVO_01260

17. O3-Acetyl-L-serine acetate-lyase (adding hydrogen sulfide), EC 2.5.1.47, 2.5.1.49
   H2S2O3 + O-Acetyl-L-serine + trdrd <=> Acetate + Sulfite + H+ + L-Cysteine + trdox  (cytosol)
   Genes: thap:FNC98_15825

18. Citrate Oxaloacetate-Lyase (Forming Acetate From The Pro-S Carboxymethyl Group Of Citrate), EC 4.1.3.6
   Citrate <=> Acetate + Oxaloacetate  (cytosol)

19. Hydrogen Sulfide Nadp Oxidoreductase
   3 H2O + NADP + H2S <=> NADPH + 5 H+ + Sulfite  (cytosol)

20. phosphopantothenate-cysteine ligase
   CTP + L-Cysteine + 4-phosphopantothenate => Phosphate + H+ + CDP + (R)-4'-Phosphopantothenoyl-L-cysteine  (cytosol)

21. NADH:(quinone-acceptor) oxidoreductase, EC 1.6.5.2
   Vitamin K + NADH + H+ <=> Reduced Vitamin K + NAD  (cytosol)
   Genes: dat:HRM2_16600

22. 1.3.1.10-RXN, EC 1.3.1.104, 1.3.1.39
   Acyl-[acyl-carrier protein] + NADP <=> trans-2,3-Dehydroacyl-[acyl-carrier protein] + NADPH + H+  (cytosol)
   Genes: ots:OTBS_0706

23. Pled, EC 2.7.7.65
   2 GTP <=> 2 PPi + 2 H+ + cdiGMP  (cytosol)
   Genes: ots:OTBS_0330 or mev:Metev_1159

24. Phosphodiesterase (Misleading), EC 3.1.4.52
   cdiGMP + H2O <=> 5'-Phosphoguanylyl(3'->5')guanosine + H+  (cytosol)
   Genes: ksc:CD178_02739

25. 4-(phosphonooxy)threonine:NAD oxidoreductase, EC 1.1.1.262
   NAD + 4-(Phosphonooxy)-threonine => NADH + CO2 + 3-Amino-2-oxopropyl phosphate  (cytosol)
   Genes: rhj:HZY79_12550

26. Dihydrolipoamide Dehydrogenase, EC 1.8.1.4
   NAD + Dihydrolipoamide <=> Lipoamide + NADH + H+  (cytosol)
   Genes: ots:OTBS_0019

27. rxn03282, EC 1.1.1.1
   5beta-Cholestane-3alpha,7alpha,26-triol + NAD <=> 3alpha,7alpha-Dihydroxy-5beta-cholestan-26-al + NADH + H+  (cytosol)
   Genes: rpc:RPC_2107

28. Protein N6 Octanoyl Lysine Sulfur Sulfurtransferase
   2 S + S-Adenosyl-L-methionine + Protein N6-(octanoyl)lysine <=> Protein N6-(lipoyl)lysine + L-Methionine + H+ + 5'-Deoxyadenosine  (cytosol)
   Genes: ots:OTBS_0390

29. 3'(2'),5'-BISPHOSPHATE-NUCLEOTIDASE-RXN, EC 3.1.3.7
   H2O + Adenosine 3-5-bisphosphate => Phosphate + AMP  (cytosol)
   Genes: dal:Dalk_2742

30. ATP:N-acetyl-D-glucosamine 1-phosphotransferase, EC 2.7.1.162
   N-Acetyl-beta-D-glucosamine + ATP <=> 2-acetamido-2-deoxy-1-O-phosphonato-alpha-D-glucopyranose + ADP + H+  (cytosol)
   Genes: btr:BT_0030

31. myristoyl-glycerol-3-phosphate O-acyltransferase, EC 2.3.1.15
   Myristoyl-CoA + Glycerol-3-phosphate <=> 1-tetradecanoyl-sn-glycerol 3-phosphate + CoA  (cytosol)

32. myristoyl-1-acylglycerol-3-phosphate O-acyltransferase, EC 2.3.1.51
   H+ + Myristoyl-CoA + 1-tetradecanoyl-sn-glycerol 3-phosphate <=> 1,2-ditetradecanoyl-sn-glycerol 3-phosphate + CoA  (cytosol)

33. CDP-Diacylglycerol pyrophostatase (n-C14:0), EC 3.6.1.26
   CDP-1,2-ditetradecanoylglycerol + H2O <=> CMP + H+ + 1,2-ditetradecanoyl-sn-glycerol 3-phosphate  (cytosol)

34. diacylglycerol kinase (n-C14:0), EC 2.7.1.107
   ATP + 1,2-Diacyl-sn-glycerol ditetradecanoyl <=> ADP + 1,2-ditetradecanoyl-sn-glycerol 3-phosphate  (cytosol)

35. D-Glucose-6-Phosphate Aldose-Ketose-Isomerase, EC 5.3.1.9
   D-glucose-6-phosphate <=> D-fructose-6-phosphate  (cytosol)

36. Diphosphate--fructose-6-phosphate 1-phosphotransferase, EC 2.7.1.90
   PPi + D-fructose-6-phosphate <=> Phosphate + H+ + 1,6-di-O-phosphonato-beta-D-fructofuranose  (cytosol)

37. fructose 6-phosphate aldolase
   D-fructose-6-phosphate <=> Glyceraldehyde3-phosphate + Glycerone  (cytosol)

38. rxn40643_c, EC 1.14.14.47
   3 Reduced-flavodoxins + 4 O2 + 2 L-Arginine + 4 H+ <=> 2 Citrulline + 3 Oxidized-flavodoxins + 4 H2O + 2 NO  (cytosol)

39. Nitric Oxide,Nad(P)H:Oxygen Oxidoreductase, EC 1.14.12.17
   NADH-P-OR-NOP + 2 O2 + 2 NO <=> 2 Nitrate + NAD(P)+ + H+  (cytosol)

40. 4-Aminobenzoate Hydroxylase, EC 1.14.13.27
   O2 + 2 H+ + ABEE + NADH-P-OR-NOP <=> H2O + CO2 + p-Aminophenol + NAD(P)+  (cytosol)

41. RNA transcription
   0.5 CTP + 0.5 UTP + 2 ATP + 0.5 GTP + H2O => RNA transcription + 2 ADP + 2 Phosphate + PPi  (cytosol)

42. Myristicoyl-CoA desaturase (n-C14:0CoA -> n-C14:1CoA)
   NADPH + O2 + 2 H+ + Myristoyl-CoA <=> Tetradecenoyl-CoA + 2 H2O + NADP  (cytosol)

43. fatty acid oxidation (double bonds on even num. carbon), peroxisomal
   6 H2O + 6 NAD + NADPH + 6 O2 + 6 CoA + Tetradecenoyl-CoA <=> 6 NADH + NADP + 7 Acetyl-CoA + 6 H2O2 + 6 H+  (cytosol)

44. Fatty acid oxidation (double bond on even num. carbon), peroxisomal
   Hexadecenoyl-CoA + 7 H2O + 7 NAD + NADPH + 7 O2 + 7 CoA <=> 7 H2O2 + 7 NADH + NADP + 8 Acetyl-CoA + 7 H+  (cytosol)

45. Cofactor Pool
   0.005 BIOT + 0.005 Pyridoxol + 0.005 Folate + 0.005 Nicotinamide + 0.005 ABEE + 0.005 Ca2+ + 0.005 K+ + 0.005 PAN + 0.005 Riboflavin + 0.005 Thiamin + 0.005 Co2+ + 0.005 Mn2+ + 0.005 Mg + 0.005 Na+ + 0.005 Fe2+ + 0.005 Cl- + 0.005 Acetyl-CoA + 0.0005 CoA + 0.0005 FAD + 0.005 NAD + 0.005 NADH + 0.005 NADP + 0.005 NADPH + 0.005 ATP + 0.005 ADP + 0.5 Phosphate + 0.005 PPi + 0.005 GTP + 0.005 GDP => Cofactor Pool  (cytosol)

46. Fatty acid oxidation (double bond on even num. carbon), peroxisomal
   8 H2O + 8 NAD + NADPH + 8 O2 + 8 CoA + Octadecenoyl-CoA <=> 8 NADH + NADP + 9 Acetyl-CoA + 8 H2O2 + 8 H+  (cytosol)

47. palmitoyl-UDP-glucosyltransferase (monoglucosyl)
   1,2-Diacyl-sn-glycerol dihexadecanoyl + UDP-glucose <=> UDP + Monoglucosyl-1,2 dipalmitoylglycerol  (cytosol)

48. palmitoyl-UDP-glucosyltransferase (diglucosyl)
   Monoglucosyl-1,2 dipalmitoylglycerol + UDP-glucose <=> Diglucosyl-1,2 dipalmitoylglycerol + UDP  (cytosol)

49. Lipid composition
   0.005 Phosphatidylglycerol dioctadecanoyl + 0.005 Phosphatidylglycerophosphate ditetradecanoyl + 0.005 Phosphatidylglycerophosphate dihexadecanoyl + 0.005 Diglucosyl-1,2 dipalmitoylglycerol + 0.005 Diglucosyl-1,2 dimyristoylglycerol + 0.005 Monoglucosyl-1,2 dipalmitoylglycerol + 0.005 Monoglucosyl-1,2 dimyristoylglycerol => Lipid  (cytosol)

50. Pyruvate decarboxylase, EC 4.1.1.1
   Glyoxalate + H+ <=> Formaldehyde + CO2  (cytosol)

51. DNA replication
   dATP + 0.5 dCTP + TTP + 0.5 dGTP + 4 ATP + H2O => DNA replication + 4 ADP + 4 Phosphate + PPi  (cytosol)

52. diacylglycerol kinase (n-C16:0), EC 2.7.1.107
   ATP + 1,2-Diacyl-sn-glycerol dihexadecanoyl <=> 1,2-dihexadecanoyl-sn-glycerol 3-phosphate + ADP  (cytosol)

53. CDP-Diacylglycerol pyrophostatase (n-C16:0), EC 3.6.1.26
   CDP-1,2-dihexadecanoylglycerol + H2O <=> CMP + H+ + 1,2-dihexadecanoyl-sn-glycerol 3-phosphate  (cytosol)

54. palmitoyl-1-acylglycerol-3-phosphate O-acyltransferase, EC 2.3.1.51
   Palmitoyl-CoA + 1-hexadecanoyl-sn-glycerol 3-phosphate <=> CoA + 1,2-dihexadecanoyl-sn-glycerol 3-phosphate  (cytosol)

55. Methenyltetrahydrofolate cyclohydrolase, EC 3.5.4.9
   H2O + 5-Methyltetrahydrofolate => 4 H+ + 10-Formyltetrahydrofolate  (cytosol)

56. myristoyl-UDP-glucosyltransferase (monoglucosyl)
   1,2-Diacyl-sn-glycerol ditetradecanoyl + UDP-glucose <=> UDP + Monoglucosyl-1,2 dimyristoylglycerol  (cytosol)

57. myristoyl-UDP-glucosyltransferase (diglucosyl)
   Monoglucosyl-1,2 dimyristoylglycerol + UDP-glucose <=> Diglucosyl-1,2 dimyristoylglycerol + UDP  (cytosol)

58. Phosphatidylglycerol synthase (n-C14:0), EC 2.7.8.5
   Glycerol-3-phosphate + CDP-1,2-ditetradecanoylglycerol <=> Phosphatidylglycerophosphate ditetradecanoyl + CMP  (cytosol)

59. Phosphatidylglycerol synthase (n-C16:0), EC 2.7.8.5
   CDP-1,2-dihexadecanoylglycerol + Glycerol-3-phosphate <=> Phosphatidylglycerophosphate dihexadecanoyl + CMP  (cytosol)

60. Palmitoyl-CoA desaturase (n-C16:0CoA -> n-C16:1CoA)
   Palmitoyl-CoA + NADPH + O2 + 2 H+ <=> 2 H2O + NADP + Hexadecenoyl-CoA  (cytosol)

61. Lumped Isoleucine Synthesis, EC 1.1.1.86, 4.2.1.9
   NADPH + H+ + 2-Aceto-2-hydroxybutanoate <=> H2O + NADP + 3MOP  (cytosol)

62. stearoyl-1-acylglycerol-3-phosphate O-acyltransferase, EC 2.3.1.51
   H+ + strcoa + 1-octadecanoyl-sn-glycerol 3-phosphate <=> 1,2-dioctadecanoyl-sn-glycerol 3-phosphate + CoA  (cytosol)

63. cardiolipin hydrolase (periplasm, n-C18:0)
   cardiolipin tetraoctadecanoyl + H2O <=> 1,2-dioctadecanoyl-sn-glycerol 3-phosphate + Phosphatidylglycerol dioctadecanoyl  (cytosol)

64. cardiolipin synthase (periplasmic, n-C18:0)
   2 Phosphatidylglycerol dioctadecanoyl <=> Glycerol + cardiolipin tetraoctadecanoyl  (cytosol)

65. stearoyl-CoA desaturase (n-C18:0CoA -> n-C18:1CoA)
   NADPH + O2 + 2 H+ + strcoa <=> Octadecenoyl-CoA + 2 H2O + NADP  (cytosol)

66. rxn00750
   L-Glutamate + Dopaquinone => 14 H+ + Pyrroloquinoline-quinone  (cytosol)

67. Glycerol-3-Phosphate: Acyl-Coa Acyltransferase (16:0), EC 2.3.1.15
   H+ + Glycerol-3-phosphate + Palmitoyl-CoA <=> 1-hexadecanoyl-sn-glycerol 3-phosphate + CoA  (cytosol)

68. Sodium Pump, EC 3.6.3.9, 7.2.2.l
   H2O [extracellular] + ATP [cytosol] + 2 K+ [extracellular] + 3 Na+ [extracellular] <=> ADP [cytosol] + Phosphate [cytosol] + H+ [cytosol] + 2 K+ [cytosol] + 3 Na+ [cytosol]

Genes: ots:OTBS_0283, ots:OTBS_1800, ots:OTBS_1495, rhj:HZY79_01585, bthl:BG87_117, tmo:TMO_0687, gfe:Gferi_06085, cad:Curi_c25190, cpo:COPRO5265_0933, thg:TCELL_1277, lagg:B0E33_10030, ots:OTBS_2088, rrd:RradSPS_1358, mes:Meso_2176, pnr:AT302_03250, lfs:HFV01_07590, vdi:Vdis_1256, rty:RT0786, rbt:NOVO_01260, thap:FNC98_15825, ksc:CD178_02739, dat:HRM2_16600, ots:OTBS_0706, ots:OTBS_0330, mev:Metev_1159, rhj:HZY79_12550, ots:OTBS_0019, sted:SPTER_29290, rpc:RPC_2107, ots:OTBS_0390, dal:Dalk_2742, btr:BT_0030